Sphingolipid metabolism in Coraliomargarita akajimensis (strain DSM 45221 / IAM 15411 / JCM 23193 / KCTC 12865)
Subsystem of Path2Models BMID000000141557, a genome-scale metabolic model of Coraliomargarita akajimensis (strain DSM 45221 / IAM 15411 / JCM 23193 / KCTC 12865). It holds 3 reactions and 6 genes.
The model assigns no subsystems; reactions are grouped by the KEGG pathway of their KEGG reaction, so a group may be only a fragment of its pathway. Arrows are two-way because the pipeline did not curate directions.

1. R06099 (MNXR59478_i), EC 3.2.1.23
   H2O + lactosyl-N-acylsphingosine <-> beta-D-glucosyl-(1<->1)-ceramide + D-galactopyranose  (intracellular)
   Genes: Caka_0755

2. UDP-galactose:beta-D-glucosyl-(1<->1)-ceramide beta-1,4-galactosyltransferase (MNXR57570_i), EC 2.4.1.274, 2.4.1.275
   H(+) + UDP + lactosyl-N-acylsphingosine <-> beta-D-glucosyl-(1<->1)-ceramide + UDP-alpha-D-galactose  (intracellular)
   Genes: Caka_0755

3. Sulfatide sulfohydrolase (MNXR6417_i), EC 3.1.6.1, 3.1.6.8
   2 H(+) + D-galactosyl-N-acylsphingosine + sulfate <-> galactosylceramide sulfate + H2O  (intracellular)
   Genes: Caka_0258 or Caka_0464 or Caka_2188 or Caka_2195 or Caka_2686